A KEGG organism pathway
Organism: Pseudomonas sp. NBB (Prokaryotes > Bacteria > other Gammaproteobacteria > Pseudomonas)
Projected from a reference pathway through KEGG orthologs, so not all of it need apply to this organism.
Only part of this genome's gene assignments is listed here.

Interactions and regulation (reference wiring, genes placed by orthology)
* Key: -> activation, -| inhibition, => induced expression, =| repressed expression, --- binding, -+- dissociation, ..> indirect effect, -/- lost interaction, ... state change.
* beta-Lactam antibiotics -| mrdA

Genes
* nagZ (NY023_08930): beta-N-acetylhexosaminidase [K01207; EC 3.2.1.52]
* nagZ (NY023_08935): beta-N-acetylhexosaminidase [K01207; EC 3.2.1.52]
* mrdA (NY023_16790): penicillin-binding protein 2 [K05515; EC 3.4.16.4]
* mrdA (NY023_24375): penicillin-binding protein 2 [K05515; EC 3.4.16.4]

The pathway described above: beta-Lactam resistance - Pseudomonas sp. NBB
KEGG pathway psnd01501
Class: Human Diseases > Drug resistance: antimicrobial

The beta-lactam antibiotics are the most widely used group of antibiotics, which exert their effect by interfering with the structural crosslinking of peptidoglycans in bacterial cell walls. Over the past decades, a rapid increase in the number of beta-lactam-resistant clinical isolates is observed. Bacterial resistance to beta-lactam antibiotics can be achieved by any of the following strategies: producing inactivating enzymes called beta-lactamases, altering the beta-lactam targets of penicillin-binding proteins (PBPs), reducing transport of beta-lactams into the periplasmic space via changes in porins, and using the mechanisms for exclusion of beta-lactams by way of efflux pumps. Resistance may result from intrinsic properties of organisms, through gene mutations, and through plasmid- and transposon-specified genes.
